One subsystem of Cecum.out.p_ctg.gfa.seq.fa.len.circular.fa.009 (ParkinsonLab/ChickenGIT_modeling), a genome-scale metabolic model of an organism or community that the file does not name: 4 reactions and 1 gene.

- D-glucose-6-phosphate <=> D-fructose-6-phosphate in the cytosol. D-glucose-6-phosphate aldose-ketose-isomerase (EC 5.3.1.9), encoded by Cecum_out_p_ctg_gfa_seq_fa_len_circular__1181639_1182943. KEGG R00771; MetaNetX MNXR106678.
- beta-D-Glucose 6-phosphate <=> D-fructose-6-phosphate in the cytosol. beta-D-Glucose 6-phosphate ketol-isomerase (EC 5.3.1.9), encoded by Cecum_out_p_ctg_gfa_seq_fa_len_circular__1181639_1182943.
- D-glucose-6-phosphate <=> beta-D-Glucose 6-phosphate in the cytosol. alpha-D-Glucose 6-phosphate ketol-isomerase (EC 5.3.1.9), encoded by Cecum_out_p_ctg_gfa_seq_fa_len_circular__1181639_1182943.
- 6-O-phosphonato-alpha-D-glucopyranose <=> 6-O-phosphonato-beta-D-fructofuranose in the cytosol. alpha-D-Glucose 6-phosphate ketol-isomerase (EC 5.3.1.9), encoded by Cecum_out_p_ctg_gfa_seq_fa_len_circular__1181639_1182943.

Subsystem: 1,5-anhydrofructose degradation